YT_bin_39_pep (JianfengLiu1/Biohydrogen_GEMs_iMeta): Heavy Metal Tolerance
Organism: an organism or community that the file does not name
5 reactions and 2 genes.
The model file names no subsystems; reactions are grouped by the subsystem or pathway that their identifiers have in BiGG, VMH, KEGG or MetaCyc, so a group may be only a fragment of its pathway.

1. Arsenite transporter via proton antiport  periplasm
   Arsenite [cytosol] + H+ [periplasm] => Arsenite [periplasm] + H+ [cytosol]
   Genes: YT_bin_39_GM001173

2. Cadmium  Cd2  transport out via proton antiport  cytosolexternal
   Cadmium [cytosol] + H+ [periplasm] => Cadmium [extracellular space] + H+ [cytosol]
   Genes: YT_bin_39_GM000605

3. Cadmium  Cd2  transport out via proton antiport  periplasmexternal
   Cadmium [periplasm] + H+ [periplasm] => Cadmium [extracellular space] + H+ [cytosol]
   Genes: YT_bin_39_GM000605

4. Zinc  Zn2  transport out via proton antiport  cytosolexternal
   H+ [periplasm] + Zinc [cytosol] => H+ [cytosol] + Zinc [extracellular space]
   Genes: YT_bin_39_GM000605

5. Zinc  Zn2  transport out via proton antiport  periplasmexternal
   H+ [periplasm] + Zinc [periplasm] => H+ [cytosol] + Zinc [extracellular space]
   Genes: YT_bin_39_GM000605